AGORA 1.03 Cronobacter sakazakii ATCC BAA-894: Glycerophospholipid metabolism (part 2 of 2)
Organism: Cronobacter sakazakii ATCC BAA-894
190 reactions and 28 genes.

reaction | equation | compartment | EC | gene rule | PMID
DASYNAI17: anteisoheptadecanoyl-phosphatidate cytidylyltransferase | CTP + H+ + 1,2-dianteisoheptadecanoyl-sn-glycerol 3-phosphate (14-methyl-hexadecanoyl, anteiso-C17) -> CDP-1,2-dianteisoheptadecanoylglycerol (14-methyl-hexadecanoyl, anteiso-C17) + Diphosphate | cytosol | - | g.683.peg.1846 | -
PGSAAI17: anteisoheptadecanoyl-CDPdiacylglycerolsn-glycerol-3-phosphate 3-phosphatidyltransferase | CDP-1,2-dianteisoheptadecanoylglycerol (14-methyl-hexadecanoyl, anteiso-C17) + Glycerol 3-phosphate -> CMP + H+ + Phosphatidylglycerophosphate (14-methyl-hexadecanoyl, anteiso-C17) | cytosol | - | g.683.peg.412 | -
PGPPAI17: anteisoheptadecanoyl-Phosphatidylglycerophosphate phosphohydrolase | H2O + Phosphatidylglycerophosphate (14-methyl-hexadecanoyl, anteiso-C17) -> Phosphatidylglycerol (14-methyl-hexadecanoyl, anteiso-C17) + phosphate | cytosol | - | g.683.peg.1476 or g.683.peg.958 | -
PSSAAI17: anteisoheptadecanoyl-CDPdiacylglycerol-serine O-phosphatidyltransferase | CDP-1,2-dianteisoheptadecanoylglycerol (14-methyl-hexadecanoyl, anteiso-C17) + L-serine -> CMP + H+ + Phosphatidylserine (14-methyl-hexadecanoyl, anteiso-C17) | cytosol | - | g.683.peg.3865 | -
PSDAI17: anteisoheptadecanoyl-phosphatidylserine decarboxylase | H+ + Phosphatidylserine (14-methyl-hexadecanoyl, anteiso-C17) -> CO2 + Phosphatidylethanolamine (14-methyl-hexadecanoyl, anteiso-C17) | cytosol | - | g.683.peg.645 | -
G3PATI14: isotetradecanoyl-glycerol-3-phosphate O-acyltransferase | Glycerol 3-phosphate + H+ + fa1coa,Iso-C14:0 CoA Isotetradecanoyl-CoA -> 1-isotetradecanoyl-sn-glycerol 3-phosphate (12-methyl-tridecanoyl, iso-C14) + CoA | cytosol | - | g.683.peg.3389 or (g.683.peg.1977 and g.683.peg.2993) | -
ACOAAGPATI14: isotetradecanoyl-1-acylglycerol-3-phosphate O-acyltransferase | 1-isotetradecanoyl-sn-glycerol 3-phosphate (12-methyl-tridecanoyl, iso-C14) + fa1coa,Iso-C14:0 CoA Isotetradecanoyl-CoA -> CoA + H+ + 1,2-diisotetradecanoyl-sn-glycerol 3-phosphate (12-methyl-tridecanoyl, iso-C14) | cytosol | - | g.683.peg.2340 | -
DASYNI14: isotetradecanoyl-phosphatidate cytidylyltransferase | CTP + H+ + 1,2-diisotetradecanoyl-sn-glycerol 3-phosphate (12-methyl-tridecanoyl, iso-C14) -> CDP-1,2-diisotetradecanoylglycerol (12-methyl-tridecanoyl, iso-C14) + Diphosphate | cytosol | - | g.683.peg.1846 | -
PGSAI14: isotetradecanoyl-CDPdiacylglycerolsn-glycerol-3-phosphate 3-phosphatidyltransferase | CDP-1,2-diisotetradecanoylglycerol (12-methyl-tridecanoyl, iso-C14) + Glycerol 3-phosphate -> CMP + H+ + Phosphatidylglycerophosphate (12-methyltridecanoyl, iso-C14) | cytosol | - | g.683.peg.412 | -
PGPPI14: isotetradecanoyl-Phosphatidylglycerophosphate phosphohydrolase | H2O + Phosphatidylglycerophosphate (12-methyltridecanoyl, iso-C14) -> Phosphatidylglycerol (12-methyltridecanoyl, iso-C14) + phosphate | cytosol | - | g.683.peg.1476 or g.683.peg.958 | -
PSSAI14: isotetradecanoyl-CDPdiacylglycerol-serine O-phosphatidyltransferase | CDP-1,2-diisotetradecanoylglycerol (12-methyl-tridecanoyl, iso-C14) + L-serine -> CMP + H+ + Phosphatidylserine (12-methyl-tridecanoyl, iso-C14) | cytosol | - | g.683.peg.3865 | -
PSDI14: isotetradecanoyl-phosphatidylserine decarboxylase | H+ + Phosphatidylserine (12-methyl-tridecanoyl, iso-C14) -> CO2 + Phosphatidylethanolamine (12-methyl-tridecanoyl, iso-C14) | cytosol | - | g.683.peg.645 | -
G3PATI15: isopentadecanoyl-glycerol-3-phosphate O-acyltransferase | Glycerol 3-phosphate + H+ + fa3coa,Iso-C15:0 CoA Isopentadecanoyl-CoA -> 1-isopentadecanoyl-sn-glycerol 3-phosphate (13-methyl-tetradecanoyl, iso-C15) + CoA | cytosol | - | g.683.peg.3389 or (g.683.peg.1977 and g.683.peg.2993) | -
ACOAAGPATI15: isopentadecanoyl-1-acylglycerol-3-phosphate O-acyltransferase | 1-isopentadecanoyl-sn-glycerol 3-phosphate (13-methyl-tetradecanoyl, iso-C15) + fa3coa,Iso-C15:0 CoA Isopentadecanoyl-CoA -> CoA + H+ + 1,2-diisopentadecanoyl-sn-glycerol 3-phosphate (13-methyl-tetradecanoyl, iso-C15) | cytosol | - | g.683.peg.2340 | -
DASYNI15: isopentadecanoyl-phosphatidate cytidylyltransferase | CTP + H+ + 1,2-diisopentadecanoyl-sn-glycerol 3-phosphate (13-methyl-tetradecanoyl, iso-C15) -> CDP-1,2-diisopentadecanoylglycerol (13-methyl-tetradecanoyl, iso-C15) + Diphosphate | cytosol | - | g.683.peg.1846 | -
PGSAI15: isopentadecanoyl-CDPdiacylglycerolsn-glycerol-3-phosphate 3-phosphatidyltransferase | CDP-1,2-diisopentadecanoylglycerol (13-methyl-tetradecanoyl, iso-C15) + Glycerol 3-phosphate -> CMP + H+ + Phosphatidylglycerophosphate (13-methyltetradecanoyl, iso-C15) | cytosol | - | g.683.peg.412 | -
PGPPI15: isopentadecanoyl-Phosphatidylglycerophosphate phosphohydrolase | H2O + Phosphatidylglycerophosphate (13-methyltetradecanoyl, iso-C15) -> Phosphatidylglycerol (13-methyltetradecanoyl, iso-C15) + phosphate | cytosol | - | g.683.peg.1476 or g.683.peg.958 | -
PSSAI15: isopentadecanoyl-CDPdiacylglycerol-serine O-phosphatidyltransferase | CDP-1,2-diisopentadecanoylglycerol (13-methyl-tetradecanoyl, iso-C15) + L-serine -> CMP + H+ + Phosphatidylserine (13-methyl-tetradecanoyl, iso-C15) | cytosol | - | g.683.peg.3865 | -
PSDI15: isopentadecanoyl-phosphatidylserine decarboxylase | H+ + Phosphatidylserine (13-methyl-tetradecanoyl, iso-C15) -> CO2 + Phosphatidylethanolamine (13-methyl-tetradecanoyl, iso-C15) | cytosol | - | g.683.peg.645 | -
G3PATI16: isohexadecanoyl-glycerol-3-phosphate O-acyltransferase | Glycerol 3-phosphate + H+ + fa6coa,Iso-C16:0 CoA Isohexadecanoyl-CoA -> 1-isohexadecanoyl-sn-glycerol 3-phosphate (14-methyl-pentadecanoyl, iso-C16) + CoA | cytosol | - | g.683.peg.3389 or (g.683.peg.1977 and g.683.peg.2993) | -
ACOAAGPATI16: isohexadecanoyl-1-acylglycerol-3-phosphate O-acyltransferase | 1-isohexadecanoyl-sn-glycerol 3-phosphate (14-methyl-pentadecanoyl, iso-C16) + fa6coa,Iso-C16:0 CoA Isohexadecanoyl-CoA -> CoA + H+ + 1,2-diisohexadecanoyl-sn-glycerol 3-phosphate (14-methyl-pentadecanoyl, iso-C16) | cytosol | - | g.683.peg.2340 | -
DASYNI16: isohexadecanoyl-phosphatidate cytidylyltransferase | CTP + H+ + 1,2-diisohexadecanoyl-sn-glycerol 3-phosphate (14-methyl-pentadecanoyl, iso-C16) -> CDP-1,2-diisohexadecanoylglycerol (14-methyl-pentadecanoyl, iso-C16) + Diphosphate | cytosol | - | g.683.peg.1846 | -
PGSAI16: isohexadecanoyl-CDPdiacylglycerolsn-glycerol-3-phosphate 3-phosphatidyltransferase | CDP-1,2-diisohexadecanoylglycerol (14-methyl-pentadecanoyl, iso-C16) + Glycerol 3-phosphate -> CMP + H+ + Phosphatidylglycerophosphate (14-methylpentadecanoyl, iso-C16) | cytosol | - | g.683.peg.412 | -
PGPPI16: isohexadecanoyl-Phosphatidylglycerophosphate phosphohydrolase | H2O + Phosphatidylglycerophosphate (14-methylpentadecanoyl, iso-C16) -> Phosphatidylglycerol (14-methylpentadecanoyl, iso-C16) + phosphate | cytosol | - | g.683.peg.1476 or g.683.peg.958 | -
PSSAI16: isohexadecanoyl-CDPdiacylglycerol-serine O-phosphatidyltransferase | CDP-1,2-diisohexadecanoylglycerol (14-methyl-pentadecanoyl, iso-C16) + L-serine -> CMP + H+ + Phosphatidylserine (14-methyl-pentadecanoyl, iso-C16) | cytosol | - | g.683.peg.3865 | -
PSDI16: isohexadecanoyl-phosphatidylserine decarboxylase | H+ + Phosphatidylserine (14-methyl-pentadecanoyl, iso-C16) -> CO2 + Phosphatidylethanolamine (14-methyl-pentadecanoyl, iso-C16) | cytosol | - | g.683.peg.645 | -
G3PATI17: isoheptadecanoyl-glycerol-3-phosphate O-acyltransferase | Glycerol 3-phosphate + fa11coa, Iso-C17:0 CoA Isoheptadecanoyl-CoA -> 1-isoheptadecanoyl-sn-glycerol 3-phosphate (15-methyl-hexadecanoyl, iso-C17) + CoA | cytosol | - | g.683.peg.3389 or (g.683.peg.1977 and g.683.peg.2993) | -
ACOAAGPATI17: isoheptadecanoyl-1-acylglycerol-3-phosphate O-acyltransferase | 1-isoheptadecanoyl-sn-glycerol 3-phosphate (15-methyl-hexadecanoyl, iso-C17) + fa11coa, Iso-C17:0 CoA Isoheptadecanoyl-CoA -> CoA + 1,2-diisoheptadecanoyl-sn-glycerol 3-phosphate (15-methyl-hexadecanoyl, iso-C17) | cytosol | - | g.683.peg.2340 | -
DASYNI17: isoheptadecanoyl-phosphatidate cytidylyltransferase | CTP + H+ + 1,2-diisoheptadecanoyl-sn-glycerol 3-phosphate (15-methyl-hexadecanoyl, iso-C17) -> CDP-1,2-diisoheptadecanoylglycerol (15-methyl-hexadecanoyl, iso-C17) + Diphosphate | cytosol | - | g.683.peg.1846 | -
PGSAI17: isoheptadecanoyl-CDPdiacylglycerolsn-glycerol-3-phosphate 3-phosphatidyltransferase | CDP-1,2-diisoheptadecanoylglycerol (15-methyl-hexadecanoyl, iso-C17) + Glycerol 3-phosphate -> CMP + H+ + Phosphatidylglycerophosphate (15-methyl-hexadecanoyl, iso-C17) | cytosol | - | g.683.peg.412 | -
PGPPI17: isoheptadecanoyl-Phosphatidylglycerophosphate phosphohydrolase | H2O + Phosphatidylglycerophosphate (15-methyl-hexadecanoyl, iso-C17) -> Phosphatidylglycerol (15-methyl-hexadecanoyl, iso-C17) + phosphate | cytosol | - | g.683.peg.1476 or g.683.peg.958 | -
PSSAI17: isoheptadecanoyl-CDPdiacylglycerol-serine O-phosphatidyltransferase | CDP-1,2-diisoheptadecanoylglycerol (15-methyl-hexadecanoyl, iso-C17) + L-serine -> CMP + H+ + Phosphatidylserine (15-methyl-hexadecanoyl, iso-C17) | cytosol | - | g.683.peg.3865 | -
PSDI17: isoheptadecanoyl-phosphatidylserine decarboxylase | H+ + Phosphatidylserine (15-methyl-hexadecanoyl, iso-C17) -> CO2 + Phosphatidylethanolamine (15-methyl-hexadecanoyl, iso-C17) | cytosol | - | g.683.peg.645 | -
G3PD5: glycerol-3-phosphate dehydrogenase (ubiquinone-8) | Glycerol 3-phosphate + Ubiquinone-8 -> Dihydroxyacetone phosphate + Ubiquinol-8 | cytosol | - | g.683.peg.3346 | -
G3PD6: glycerol-3-phosphate dehydrogenase (menaquinone-8) | Glycerol 3-phosphate + Menaquinone 8 -> Dihydroxyacetone phosphate + Menaquinol 8 | cytosol | - | g.683.peg.3346 | -
G3PD7: glycerol-3-phosphate dehydrogenase (demethylmenaquinone-8) | 2-Demethylmenaquinone 8 + Glycerol 3-phosphate -> 2-Demethylmenaquinol 8 + Dihydroxyacetone phosphate | cytosol | 1.1.99.5 | g.683.peg.3346 | -
G3PD8i: glycerol 3 phosphate dehydrogenase FAD irreversible | FAD + Glycerol 3-phosphate -> Dihydroxyacetone phosphate + FADH2 | cytosol | - | g.683.peg.3346 | -
PSSA140: Phosphatidylserine syntase (n-C14:0) | CDP-1,2-ditetradecanoylglycerol + L-serine -> CMP + H+ + phosphatidylserine (ditetradecanoyl, n-C14:0) | cytosol | - | g.683.peg.3865 | -
PSD140: Phosphatidylserine decarboxylase (n-C14:0) | H+ + phosphatidylserine (ditetradecanoyl, n-C14:0) -> CO2 + phosphatidylethanolamine (ditetradecanoyl, n-C14:0) | cytosol | - | g.683.peg.645 | -
DAGK120: diacylglycerol kinase (n-C12:0) | 1,2-Diacyl-sn-glycerol (didodecanoyl, n-C12:0) + ATP -> ADP + H+ + 1,2-didodecanoyl-sn-glycerol 3-phosphate | cytosol | - | g.683.peg.3266 | -
DAGK140: diacylglycerol kinase (n-C14:0) | 1,2-Diacyl-sn-glycerol (ditetradecanoyl, n-C14:0) + ATP -> ADP + H+ + 1,2-ditetradecanoyl-sn-glycerol 3-phosphate | cytosol | - | g.683.peg.3266 | -
DAGK141: diacylglycerol kinase (n-C14:1) | 1,2-Diacyl-sn-glycerol (ditetradec-7-enoyl, n-C14:1) + ATP -> ADP + H+ + 1,2-ditetradec-7-enoyl-sn-glycerol 3-phosphate | cytosol | - | g.683.peg.3266 | -
DAGK160: diacylglycerol kinase (n-C16:0) | 1,2-Diacyl-sn-glycerol (dihexadecanoyl, n-C16:0) + ATP -> ADP + H+ + 1,2-dihexadecanoyl-sn-glycerol 3-phosphate | cytosol | 2.7.1.107 | g.683.peg.3266 | -
DAGK161: diacylglycerol kinase (n-C16:1) | 1,2-Diacyl-sn-glycerol (dihexadec-9-enoyl, n-C16:1) + ATP -> ADP + H+ + 1,2-dihexadec-9-enoyl-sn-glycerol 3-phosphate | cytosol | - | g.683.peg.3266 | -
DAGK180: diacylglycerol kinase (n-C18:0) | 1,2-Diacyl-sn-glycerol (dioctadecanoyl, n-C18:0) + ATP -> ADP + H+ + 1,2-dioctadecanoyl-sn-glycerol 3-phosphate | cytosol | - | g.683.peg.3266 | -
DAGK181: diacylglycerol kinase (n-C18:1) | 1,2-Diacyl-sn-glycerol (dioctadec-11-enoyl, n-C18:1) + ATP -> ADP + H+ + 1,2-dioctadec-11-enoyl-sn-glycerol 3-phosphate | cytosol | - | g.683.peg.3266 | -
GPDDA1: Glycerophosphodiester Phosphodiesterase (Glycerophosphocholine) | sn-Glycero-3-phosphocholine + H2O -> Choline + Glycerol 3-phosphate + H+ | cytosol | 3.1.4.2, 3.1.4.46 | g.683.peg.3218 or g.683.peg.3715 | -
IAHDGK: anteisoheptadecanoyl-Diacylglycerol kinase | 1,2-Dianteisoheptadecanoyl-sn-glycerol + ATP -> ADP + H+ + 1,2-dianteisoheptadecanoyl-sn-glycerol 3-phosphate (14-methyl-hexadecanoyl, anteiso-C17) | cytosol | - | g.683.peg.3266 | -
IAPDGK: anteisopentadecanoyl-Diacylglycerol kinase | 1,2-Dianteisopentadecanoyl-sn-glycerol + ATP -> ADP + H+ + 1,2-dianteisopentadecanoyl-sn-glycerol 3-phosphate (12-methyl-tetradecanoyl, anteiso-C15) | cytosol | - | g.683.peg.3266 | -
IHDGK: isoheptadecanoyl-Diacylglycerol kinase | 1,2-Diisoheptadecanoyl-sn-glycerol + ATP -> ADP + H+ + 1,2-diisoheptadecanoyl-sn-glycerol 3-phosphate (15-methyl-hexadecanoyl, iso-C17) | cytosol | - | g.683.peg.3266 | -
IHXDGK: isohexadecanoyl-Diacylglycerol kinase | 1,2-Diisohexadecanoyl-sn-glycerol + ATP -> ADP + H+ + 1,2-diisohexadecanoyl-sn-glycerol 3-phosphate (14-methyl-pentadecanoyl, iso-C16) | cytosol | - | g.683.peg.3266 | -
IPDGK: isopentadecanoyl-Diacylglycerol kinase | 1,2-Diisopentadecanoyl-sn-glycerol + ATP -> ADP + H+ + 1,2-diisopentadecanoyl-sn-glycerol 3-phosphate (13-methyl-tetradecanoyl, iso-C15) | cytosol | - | g.683.peg.3266 | -
ITDGK: isotetradecanoyl-Diacylglycerol kinase | 1,2-Diisotetradecanoyl-sn-glycerol + ATP -> ADP + H+ + 1,2-diisotetradecanoyl-sn-glycerol 3-phosphate (12-methyl-tridecanoyl, iso-C14) | cytosol | - | g.683.peg.3266 | -
LPLIPAL1E120: Lysophospholipase L1 (2-acylglycerophosphoethanolamine, n-C12:0) | 1-Acyl-sn-glycero-3-phosphoethanolamine (n-C12:0) + H2O -> laurate + sn-Glycero-3-phosphoethanolamine + H+ | cytosol | - | g.683.peg.2145 | -
GPDDA2: Glycerophosphodiester phosphodiesterase (Glycerophosphoethanolamine) | sn-Glycero-3-phosphoethanolamine + H2O -> Ethanolamine + Glycerol 3-phosphate + H+ | cytosol | 3.1.4.2, 3.1.4.46 | g.683.peg.3218 or g.683.peg.3715 | -
LPLIPAL1E140: Lysophospholipase L1 (2-acylglycerophosphoethanolamine, n-C14:0) | 1-Acyl-sn-glycero-3-phosphoethanolamine (n-C14:0) + H2O -> sn-Glycero-3-phosphoethanolamine + H+ + tetradecanoate (n-C14:0) | cytosol | - | g.683.peg.2145 | -
LPLIPAL1E141: Lysophospholipase L1 (2-acylglycerophosphoethanolamine, n-C14:1) | 1-Acyl-sn-glycero-3-phosphoethanolamine (n-C14:1) + H2O -> sn-Glycero-3-phosphoethanolamine + H+ + tetradecenoate (n-C14:1) | cytosol | - | g.683.peg.2145 | -
LPLIPAL1E160: Lysophospholipase L1 (2-acylglycerophosphoethanolamine, n-C16:0) | 1-Acyl-sn-glycero-3-phosphoethanolamine (n-C16:0) + H2O -> sn-Glycero-3-phosphoethanolamine + H+ + Hexadecanoate (n-C16:0) | cytosol | - | g.683.peg.2145 | -
LPLIPAL1E161: Lysophospholipase L1 (2-acylglycerophosphoethanolamine, n-C16:1) | 1-Acyl-sn-glycero-3-phosphoethanolamine (n-C16:1) + H2O -> sn-Glycero-3-phosphoethanolamine + H+ + Hexadecenoate (n-C16:1) | cytosol | - | g.683.peg.2145 | -
LPLIPAL1E180: Lysophospholipase L1 (2-acylglycerophosphoethanolamine, n-C18:0) | 1-Acyl-sn-glycero-3-phosphoethanolamine (n-C18:0) + H2O -> sn-Glycero-3-phosphoethanolamine + H+ + octadecanoate (n-C18:0) | cytosol | - | g.683.peg.2145 | -
LPLIPAL1E181: Lysophospholipase L1 (2-acylglycerophosphoethanolamine, n-C18:1) | 1-Acyl-sn-glycero-3-phosphoethanolamine (n-C18:1) + H2O -> sn-Glycero-3-phosphoethanolamine + H+ + octadecenoate (n-C18:1) | cytosol | - | g.683.peg.2145 | -
LPLIPAL1G120: Lysophospholipase L1 (2-acylglycerophosphoglycerol, n-C12:0) | 1-Acyl-sn-glycero-3-phosphoglycerol (n-C12:0) + H2O -> laurate + Glycerophosphoglycerol + H+ | cytosol | - | g.683.peg.2145 | -
GPDDA4: Glycerophosphodiester phosphodiesterase (Glycerophosphoglycerol) | Glycerophosphoglycerol + H2O -> Glycerol 3-phosphate + Glycerol + H+ | cytosol | 3.1.4.46 | g.683.peg.3218 or g.683.peg.3715 | -
LPLIPAL1G140: Lysophospholipase L1 (2-acylglycerophosphoglycerol, n-C14:0) | 1-Acyl-sn-glycero-3-phosphoglycerol (n-C14:0) + H2O -> Glycerophosphoglycerol + H+ + tetradecanoate (n-C14:0) | cytosol | - | g.683.peg.2145 | -
LPLIPAL1G141: Lysophospholipase L1 (2-acylglycerophosphoglycerol, n-C14:1) | 1-Acyl-sn-glycero-3-phosphoglycerol (n-C14:1) + H2O -> Glycerophosphoglycerol + H+ + tetradecenoate (n-C14:1) | cytosol | - | g.683.peg.2145 | -
LPLIPAL1G160: Lysophospholipase L1 (2-acylglycerophosphoglycerol, n-C16:0) | 1-Acyl-sn-glycero-3-phosphoglycerol (n-C16:0) + H2O -> Glycerophosphoglycerol + H+ + Hexadecanoate (n-C16:0) | cytosol | - | g.683.peg.2145 | -
LPLIPAL1G161: Lysophospholipase L1 (2-acylglycerophosphoglycerol, n-C16:1) | 1-Acyl-sn-glycero-3-phosphoglycerol (n-C16:1) + H2O -> Glycerophosphoglycerol + H+ + Hexadecenoate (n-C16:1) | cytosol | - | g.683.peg.2145 | -
LPLIPAL1G180: Lysophospholipase L1 (2-acylglycerophosphoglycerol, n-C18:0) | 1-Acyl-sn-glycero-3-phosphoglycerol (n-C18:0) + H2O -> Glycerophosphoglycerol + H+ + octadecanoate (n-C18:0) | cytosol | - | g.683.peg.2145 | -
LPLIPAL1G181: Lysophospholipase L1 (2-acylglycerophosphoglycerol, n-C18:1) | 1-Acyl-sn-glycero-3-phosphoglycerol (n-C18:1) + H2O -> Glycerophosphoglycerol + H+ + octadecenoate (n-C18:1) | cytosol | - | g.683.peg.2145 | -
LPLIPAL2A120: Lysophospholipase L2 (2-acylglycerophosphotidate, n-C12:0) | 2-dodecanoyl-sn-glycerol 3-phosphate + H2O -> laurate + Glycerol 3-phosphate + 2 H+ | cytosol | 3.1.1.5 | g.683.peg.2145 | -
LPLIPAL2A140: Lysophospholipase L2 (2-acylglycerophosphotidate, n-C14:0) | 2-tetradecanoyl-sn-glycerol 3-phosphate + H2O -> Glycerol 3-phosphate + 2 H+ + tetradecanoate (n-C14:0) | cytosol | 3.1.1.5 | g.683.peg.2145 | -
LPLIPAL2A141: Lysophospholipase L2 (2-acylglycerophosphotidate, n-C14:1) | 2-tetradec-7-enoyl-sn-glycerol 3-phosphate + H2O -> Glycerol 3-phosphate + 2 H+ + tetradecenoate (n-C14:1) | cytosol | 3.1.1.5 | g.683.peg.2145 | -
LPLIPAL2A160: Lysophospholipase L2 (2-acylglycerophosphotidate, n-C16:0) | 2-hexadecanoyl-sn-glycerol 3-phosphate + H2O -> Glycerol 3-phosphate + 2 H+ + Hexadecanoate (n-C16:0) | cytosol | 3.1.1.5 | g.683.peg.2145 | -
LPLIPAL2A161: Lysophospholipase L2 (2-acylglycerophosphotidate, n-C16:1) | 2-hexadec-9-enoyl-sn-glycerol 3-phosphate + H2O -> Glycerol 3-phosphate + 2 H+ + Hexadecenoate (n-C16:1) | cytosol | - | g.683.peg.2145 | -
LPLIPAL2A180: Lysophospholipase L2 (2-acylglycerophosphotidate, n-C18:0) | 2-octadecanoyl-sn-glycerol 3-phosphate + H2O -> Glycerol 3-phosphate + 2 H+ + octadecanoate (n-C18:0) | cytosol | 3.1.1.5 | g.683.peg.2145 | -
LPLIPAL2A181: Lysophospholipase L2 (2-acylglycerophosphotidate, n-C18:1) | 2-octadec-11-enoyl-sn-glycerol 3-phosphate + H2O -> Glycerol 3-phosphate + 2 H+ + octadecenoate (n-C18:1) | cytosol | - | g.683.peg.2145 | -
LPLIPAL2E120: Lysophospholipase L2 (2-acylglycerophosphoethanolamine, n-C12:0) | 2-Acyl-sn-glycero-3-phosphoethanolamine (n-C12:0) + H2O -> laurate + sn-Glycero-3-phosphoethanolamine + H+ | cytosol | - | g.683.peg.2145 | -
LPLIPAL2E140: Lysophospholipase L2 (2-acylglycerophosphoethanolamine, n-C14:0) | 2-Acyl-sn-glycero-3-phosphoethanolamine (n-C14:0) + H2O -> sn-Glycero-3-phosphoethanolamine + H+ + tetradecanoate (n-C14:0) | cytosol | - | g.683.peg.2145 | -
LPLIPAL2E141: Lysophospholipase L2 (2-acylglycerophosphoethanolamine, n-C14:1) | 2-Acyl-sn-glycero-3-phosphoethanolamine (n-C14:1) + H2O -> sn-Glycero-3-phosphoethanolamine + H+ + tetradecenoate (n-C14:1) | cytosol | - | g.683.peg.2145 | -
LPLIPAL2E160: Lysophospholipase L2 (2-acylglycerophosphoethanolamine, n-C16:0) | 2-Acyl-sn-glycero-3-phosphoethanolamine (n-C16:0) + H2O -> sn-Glycero-3-phosphoethanolamine + H+ + Hexadecanoate (n-C16:0) | cytosol | 3.1.1.5 | g.683.peg.2145 | -
LPLIPAL2E161: Lysophospholipase L2 (2-acylglycerophosphoethanolamine, n-C16:1) | 2-Acyl-sn-glycero-3-phosphoethanolamine (n-C16:1) + H2O -> sn-Glycero-3-phosphoethanolamine + H+ + Hexadecenoate (n-C16:1) | cytosol | - | g.683.peg.2145 | -
LPLIPAL2E180: Lysophospholipase L2 (2-acylglycerophosphoethanolamine, n-C18:0) | 2-Acyl-sn-glycero-3-phosphoethanolamine (n-C18:0) + H2O -> sn-Glycero-3-phosphoethanolamine + H+ + octadecanoate (n-C18:0) | cytosol | 3.1.1.5 | g.683.peg.2145 | -
LPLIPAL2E181: Lysophospholipase L2 (2-acylglycerophosphoethanolamine, n-C18:1) | 2-Acyl-sn-glycero-3-phosphoethanolamine (n-C18:1) + H2O -> sn-Glycero-3-phosphoethanolamine + H+ + octadecenoate (n-C18:1) | cytosol | - | g.683.peg.2145 | -
LPLIPAL2G120: Lysophospholipase L2 (2-acylglycerophosphoglycerol, n-C12:0) | 2-Acyl-sn-glycero-3-phosphoglycerol (n-C12:0) + H2O -> laurate + Glycerophosphoglycerol + H+ | cytosol | - | g.683.peg.2145 | -
LPLIPAL2G140: Lysophospholipase L2 (2-acylglycerophosphoglycerol, n-C14:0) | 2-Acyl-sn-glycero-3-phosphoglycerol (n-C14:0) + H2O -> Glycerophosphoglycerol + H+ + tetradecanoate (n-C14:0) | cytosol | - | g.683.peg.2145 | -
LPLIPAL2G141: Lysophospholipase L2 (2-acylglycerophosphoglycerol, n-C14:1) | 2-Acyl-sn-glycero-3-phosphoglycerol (n-C14:1) + H2O -> Glycerophosphoglycerol + H+ + tetradecenoate (n-C14:1) | cytosol | - | g.683.peg.2145 | -
LPLIPAL2G160: Lysophospholipase L2 (2-acylglycerophosphoglycerol, n-C16:0) | 2-Acyl-sn-glycero-3-phosphoglycerol (n-C16:0) + H2O -> Glycerophosphoglycerol + H+ + Hexadecanoate (n-C16:0) | cytosol | - | g.683.peg.2145 | -
LPLIPAL2G161: Lysophospholipase L2 (2-acylglycerophosphoglycerol, n-C16:1) | 2-Acyl-sn-glycero-3-phosphoglycerol (n-C16:1) + H2O -> Glycerophosphoglycerol + H+ + Hexadecenoate (n-C16:1) | cytosol | - | g.683.peg.2145 | -
LPLIPAL2G180: Lysophospholipase L2 (2-acylglycerophosphoglycerol, n-C18:0) | 2-Acyl-sn-glycero-3-phosphoglycerol (n-C18:0) + H2O -> Glycerophosphoglycerol + H+ + octadecanoate (n-C18:0) | cytosol | - | g.683.peg.2145 | -
LPLIPAL2G181: Lysophospholipase L2 (2-acylglycerophosphoglycerol, n-C18:1) | 2-Acyl-sn-glycero-3-phosphoglycerol (n-C18:1) + H2O -> Glycerophosphoglycerol + H+ + octadecenoate (n-C18:1) | cytosol | - | g.683.peg.2145 | -
PETHCT: Phosphoethanolamine Cytidyltransferase | CTP + O-phosphonatoethanaminium(1-) + H+ -> CDP-ethanolamine(1-) + Diphosphate | cytosol | 2.7.7.14 | g.683.peg.1227 | -